One subsystem of EMBL GEMs Sutterella wadsworthensis 2 1 59BFAA, a genome-scale metabolic model of Sutterella wadsworthensis 2 1 59BFAA: 3 reactions and 3 genes.
The model file names no subsystems; reactions are grouped by the subsystem or pathway that their identifiers have in BiGG, VMH, KEGG or MetaCyc, so a group may be only a fragment of its pathway.

reaction | equation | compartment | EC | gene rule | PMID
Glutaminase | L-Glutamine + H2O → L-Glutamate + Ammonium | periplasm | 6.3.5.5 | WP_005435451.1 or WP_005435743.1 | -
Glutamine synthetase | ATP + L-Glutamate + Ammonium → ADP + L-Glutamine + H+ + Phosphate | cytosol | 6.3.1.2 | WP_005436222.1 | -
Glutaminase | L-Glutamine + H2O → L-Glutamate + Ammonium | cytosol | 6.3.5.5 | WP_005435743.1 | -

Genes: WP_005436222.1, WP_005435743.1, WP_005435451.1

Subsystem: Glutamate metabolism